One subsystem of 1249655.3 (emmamglass/PATHGENN), a genome-scale metabolic model of Ehrlichia chaffeensis str. Saint Vincent: 6 reactions and 7 genes.
The model file names no subsystems; reactions are grouped by the subsystem or pathway that their identifiers have in BiGG, VMH, KEGG or MetaCyc, so a group may be only a fragment of its pathway.
The model names genes by KEGG entries, such as echa:ECHHL_0474. These are probably homologs, not this organism's own genes.

reaction | equation | compartment | EC | gene rule | PMID
5-Formyltetrahydrofolate Cyclo-Ligase | 5-Formyltetrahydrofolate + ATP → ADP + Phosphate + 5-10-Methenyltetrahydrofolate | cytosol | 6.3.3.2 | echa:ECHHL_0474 | -
N2-Formyl-N1-(5-phospho-D-ribosyl)glycinamide formyltransferase | N-Formyl-GAR + 2 H+ + Tetrahydrofolate ⇌ 5-10-Methenyltetrahydrofolate + GAR + H2O | cytosol | 2.1.2.2 | ech:ECH_0370 | -
Methenyltetrahydrofolate Cyclohydrolase | H+ + 10-Formyltetrahydrofolate ⇌ H2O + 5-10-Methenyltetrahydrofolate | cytosol | 3.5.4.9 | ech:ECH_0324 | -
Methylenetetrahydrofolate Dehydrogenase (Nadp+) | NADPH + 5-10-Methenyltetrahydrofolate ⇌ NADP + 5-10-Methylenetetrahydrofolate | cytosol | 1.5.1.5 | ech:ECH_0324 | -
10-Formyltetrahydrofolate:L-methionyl-tRNA N-formyltransferase | L-Methionyl-tRNA + 10-Formyltetrahydrofolate ⇌ N-Formylmethionyl-tRNA + H+ + Tetrahydrofolate | cytosol | 2.1.2.9 | ech:ECH_0897 or eat:EAT1b_2867 or tmr:Tmar_0918 | -
RXN-6321 | H+ + 5-Formyltetrahydrofolate → H2O + 5-10-Methenyltetrahydrofolate | cytosol | 2.1.2.10 | mym:A176_000558 | -

Subsystem: One carbon pool by folate